SRR9220809.asm1 (Gibbons-Lab/2021_microbiome_course_data): Purine and Pyrimidine Biosynthesis
Organism: an organism or community that the file does not name
28 reactions and 31 genes.
The model file names no subsystems; reactions are grouped by the subsystem or pathway that their identifiers have in BiGG, VMH, KEGG or MetaCyc, so a group may be only a fragment of its pathway.

1. Adenylosuccinate synthase (ADSS), EC 6.3.4.4
   L-Aspartate + GTP + IMP => N6-(1,2-Dicarboxyethyl)-AMP + GDP + 2 H+ + Phosphate  (cytosol)
   Genes: k141_39_78

2. Adenylsuccinate lyase (ADSL1r), EC 4.3.2.2
   N6-(1,2-Dicarboxyethyl)-AMP <=> AMP + Fumarate  (cytosol)
   Genes: k141_20_37 or k141_35_446

3. Adenylosuccinate lyase (ADSL2r), EC 4.3.2.2
   (S)-2-[5-Amino-1-(5-phospho-D-ribosyl)imidazole-4-carboxamido]succinate <=> 5-Amino-1-(5-Phospho-D-ribosyl)imidazole-4-carboxamide + Fumarate  (cytosol)
   Genes: k141_20_37 or k141_35_446

4. Phosphoribosylaminoimidazolecarboxamide formyltransferase (AICART), EC 2.1.2.3
   10-Formyltetrahydrofolate + 5-Amino-1-(5-Phospho-D-ribosyl)imidazole-4-carboxamide <=> 5-Formamido-1-(5-phospho-D-ribosyl)imidazole-4-carboxamide + 5,6,7,8-Tetrahydrofolate  (cytosol)
   Genes: k141_35_102

5. IMP cyclohydrolase (IMPC), EC 2.1.2.3, 3.5.4.10
   H2O + IMP <=> 5-Formamido-1-(5-phospho-D-ribosyl)imidazole-4-carboxamide  (cytosol)
   Genes: k141_35_102

6. Phosphoribosylglycinamide formyltransferase (GARFT), EC 2.1.2.2
   10-Formyltetrahydrofolate + N1-(5-Phospho-D-ribosyl)glycinamide <=> N2-Formyl-N1-(5-phospho-D-ribosyl)glycinamide + H+ + 5,6,7,8-Tetrahydrofolate  (cytosol)
   Genes: k141_35_477 or k141_35_483 or k141_35_484

7. Phosphoribosylformylglycinamidine synthase (PRFGS), EC 6.3.5.3
   ATP + N2-Formyl-N1-(5-phospho-D-ribosyl)glycinamide + L-Glutamine + H2O => ADP + 2-(Formamido)-N1-(5-phospho-D-ribosyl)acetamidine + L-Glutamate + 2 H+ + Phosphate  (cytosol)
   Genes: k141_35_479

8. Phosphoribosylaminoimidazole synthase (PRAIS), EC 6.3.3.1
   ATP + 2-(Formamido)-N1-(5-phospho-D-ribosyl)acetamidine => ADP + 5-amino-1-(5-phospho-D-ribosyl)imidazole + H+ + Phosphate  (cytosol)
   Genes: k141_35_483 or k141_35_484

9. Phosphoribosylaminoimidazole carboxylase (AIRC2), EC 6.3.4.18
   5-amino-1-(5-phospho-D-ribosyl)imidazole + ATP + Bicarbonate => 5-phosphoribosyl-5-carboxyaminoimidazole + ADP + H+ + Phosphate  (cytosol)
   Genes: k141_35_493 or k141_35_494

10. Phosphoribosylaminoimidazole carboxylase (mutase rxn) (AIRC3), EC 5.4.99.18
   5-amino-1-(5-phospho-D-ribosyl)imidazole-4-carboxylate <=> 5-phosphoribosyl-5-carboxyaminoimidazole  (cytosol)
   Genes: k141_35_494

11. Fumarate dependent DHORD (DHORDfum), EC 1.3.98.1
   (S)-Dihydroorotate + Fumarate => Orotate + Succinate  (cytosol)
   Genes: k141_12_76

12. Orotate phosphoribosyltransferase (ORPT), EC 2.4.2.10
   Orotidine 5'-phosphate + Diphosphate <=> Orotate + 5-Phospho-alpha-D-ribose 1-diphosphate  (cytosol)
   Genes: k141_35_197

13. Glutamine phosphoribosyldiphosphate amidotransferase (GLUPRT), EC 2.4.2.14
   L-Glutamine + H2O + 5-Phospho-alpha-D-ribose 1-diphosphate => L-Glutamate + Diphosphate + 5-Phospho-beta-D-ribosylamine  (cytosol)
   Genes: k141_35_482

14. Phosphoribosylglycinamide synthase (PRAGSr), EC 6.3.4.13
   ATP + Glycine + 5-Phospho-beta-D-ribosylamine <=> ADP + N1-(5-Phospho-D-ribosyl)glycinamide + H+ + Phosphate  (cytosol)
   Genes: k141_35_483 or k141_35_484

15. GAR transformylase-T (GART), EC 2.1.2.-
   ATP + Formate + N1-(5-Phospho-D-ribosyl)glycinamide => ADP + N2-Formyl-N1-(5-phospho-D-ribosyl)glycinamide + H+ + Phosphate  (cytosol)
   Genes: k141_35_477

16. Aspartate carbamoyltransferase (ASPCT), EC 2.1.3.2
   L-Aspartate + Carbamoyl phosphate => N-Carbamoyl-L-aspartate + H+ + Phosphate  (cytosol)
   Genes: k141_35_203 or k141_35_466

17. Dihydroorotase (DHORTS), EC 3.5.2.3
   (S)-Dihydroorotate + H2O <=> N-Carbamoyl-L-aspartate + H+  (cytosol)
   Genes: k141_35_201 or k141_35_203

18. CTP synthase (glutamine) (CTPS2), EC 6.3.4.2
   ATP + L-Glutamine + H2O + UTP => ADP + CTP + L-Glutamate + 2 H+ + Phosphate  (cytosol)
   Genes: k141_35_260

19. Dihydoorotic acid dehydrogenase (quinone8) (DHORD2)
   (S)-Dihydroorotate + Ubiquinone-8 => Orotate + Ubiquinol-8  (cytosol)
   Genes: k141_12_76 or k141_35_198

20. Dihydroorotic acid (menaquinone-8) (DHORD5)
   (S)-Dihydroorotate + Menaquinone 8 => Menaquinol 8 + Orotate  (cytosol)
   Genes: k141_12_76 or k141_35_198 or (k141_35_198 and k141_35_199)

21. Dihydoorotic acid dehydrogenase  irreversible (DHORDi), EC 1.3.99.11
   (S)-Dihydroorotate + O2 => Hydrogen peroxide + Orotate  (cytosol)
   Genes: k141_35_198

22. IMP dehydrogenase (IMPD), EC 1.1.1.205
   H2O + IMP + NAD+ => H+ + NADH + Xanthosine 5'-phosphate  (cytosol)
   Genes: k141_34_15 or k141_35_180 or (k141_34_15 and k141_35_180)

23. GMP synthase (GMPS), EC 6.3.5.2
   ATP + Ammonium + Xanthosine 5'-phosphate => AMP + GMP + 2 H+ + Diphosphate  (cytosol)
   Genes: k141_34_253 or k141_35_284

24. Guanylate kinase  GMPdATP (GK2), EC 2.7.4.8
   DATP + GMP <=> DADP + GDP  (cytosol)
   Genes: k141_35_464

25. GMP synthase (GMPS2), EC 6.3.5.2
   ATP + L-Glutamine + H2O + Xanthosine 5'-phosphate => AMP + L-Glutamate + GMP + 2 H+ + Diphosphate  (cytosol)
   Genes: k141_34_253 or k141_35_284

26. Orotidine-5'-phosphate decarboxylase (OMPDC), EC 4.1.1.23
   H+ + Orotidine 5'-phosphate => CO2 + UMP  (cytosol)
   Genes: k141_35_197 or k141_35_200 or k141_35_465

27. Phosphoribosylaminoimidazolesuccinocarboxamide synthase (PRASCSi), EC 6.3.2.6
   5-amino-1-(5-phospho-D-ribosyl)imidazole-4-carboxylate + L-Aspartate + ATP => (S)-2-[5-Amino-1-(5-phospho-D-ribosyl)imidazole-4-carboxamido]succinate + ADP + H+ + Phosphate  (cytosol)
   Genes: k141_35_478

28. YUMP synthetase (YUMPS)
   Alpha-D-Ribose 5-phosphate + Uracil <=> H2O + Pseudouridine 5 phosphate  (cytosol)
   Genes: k141_22_112 or k141_28_8 or k141_34_113 or k141_35_105 or (k141_22_112 and k141_35_105)